Degradation of aromatic compounds - Corynebacterium urealyticum DSM 7111
KEGG pathway cua01220
Organism: Corynebacterium urealyticum DSM 7111 (Prokaryotes > Bacteria > Actinomycetota > Corynebacterium)
Projected from a reference pathway through KEGG orthologs, so not all of it need apply to this organism.
Class: Pathway map

Reactions
- 2-Carboxy-2,5-dihydro-5-oxofuran-2-acetate => 2-Oxo-2,3-dihydrofuran-5-acetate. 2-Carboxy-2,5-dihydro-5-oxofuran-2-acetate <=> 2-Oxo-2,3-dihydrofuran-5-acetate + CO2 (R03470, EC 4.1.1.44). Catalysed by 4-carboxymuconolactone decarboxylase: CU7111_0030, CU7111_1256.
- epsilon-Caprolactone => 6-Hydroxyhexanoic acid. epsilon-Caprolactone + H2O <=> 6-Hydroxyhexanoic acid (R03751, EC 3.1.1.83). Catalysed by epsilon-lactone hydrolase: CU7111_1750.
- (4R,7R)-4-Isopropenyl-7-methyl-2-oxo-oxepanone => (3R)-6-Hydroxy-3-isopropenyl-heptanoate. (4R,7R)-4-Isopropenyl-7-methyl-2-oxo-oxepanone + H2O <=> (3R)-6-Hydroxy-3-isopropenyl-heptanoate (R06390, EC 3.1.1.83). Catalysed by epsilon-lactone hydrolase: CU7111_1750.
- 1-Hydroxymethylnaphthalene => 1-Naphthaldehyde. 1-Hydroxymethylnaphthalene + NAD+ <=> 1-Naphthaldehyde + NADH + H+ (R06917, EC 1.1.1.1). Catalysed by alcohol dehydrogenase, propanol-preferring: adhA (CU7111_1762).
- (2-Naphthyl)methanol => 2-Naphthaldehyde. (2-Naphthyl)methanol + NAD+ <=> 2-Naphthaldehyde + NADH + H+ (R06927, EC 1.1.1.1). Catalysed by alcohol dehydrogenase, propanol-preferring: adhA.
